Gut microbiome atlas model msp_1034: Pyruvate metabolism
Organism: Anaeroglobus geminatus (metagenomic species pangenome msp_1034)
12 reactions.
The model file names no subsystems; reactions are grouped by the subsystem or pathway that their identifiers have in BiGG, VMH, KEGG or MetaCyc, so a group may be only a fragment of its pathway.

- 2 Cytochrome c3+ + L-Lactate => Pyruvate + 2 H+ + 2 Cytochrome c2+ in the cytosol. (S)-Lactate:ferricytochrome-c 2-oxidoreductase (EC 1.1.2.3), no gene assigned.
- H2O + ATP + Pyruvate => Phosphate + AMP + Phosphoenolpyruvate + H+ in the cytosol. ATP:pyruvate,water phosphotransferase (EC 2.7.9.2), no gene assigned.
- PPi + AMP + Phosphoenolpyruvate => ATP + Phosphate + Pyruvate + H+ in the cytosol. ATP:pyruvate,orthophosphate phosphotransferase (EC 2.7.9.1), no gene assigned.
- O2 + Phosphate + Pyruvate + 2 H+ => CO2 + H2O2 + Acetylphosphate in the cytosol. Pyruvate:oxygen 2-oxidoreductase (phosphorylating) (EC 1.2.3.3), no gene assigned.
- NAD + L-Malate <=> NADH + CO2 + Pyruvate in the cytosol. (S)-Malate:NADP+ oxidoreductase(oxaloacetate-decarboxylating) (EC 1.1.1.38, 1.1.1.39, 1.1.1.40, 4.1.1.3), no gene assigned.
- NADP + L-Malate <=> NADPH + CO2 + Pyruvate in the cytosol. (S)-Malate:NADP+ oxidoreductase(oxaloacetate-decarboxylating) (EC 1.1.1.38, 1.1.1.39, 1.1.1.40, 4.1.1.3), no gene assigned.
- Phosphoenolpyruvate + NDP => Pyruvate + NTP in the cytosol. NTP:pyruvate O2-phosphotransferase (EC 2.7.1.40), no gene assigned.
- Oxaloacetate + H+ => CO2 + Pyruvate in the cytosol. Oxaloacetate carboxy-lyase (EC 4.1.1.3), no gene assigned.
- Acetyl-CoA + Propionate <=> Acetate + Propionyl-CoA in the cytosol. Acetyl-CoA:propanoate CoA-transferase (EC 2.8.3.1), no gene assigned.
- H2O + (R)-S-Lactoylglutathione => GSH + H+ + D-Lactate in the cytosol. S-(2-Hydroxyacyl)glutathione hydrolase (EC 3.1.2.6), no gene assigned.
- (R)-S-Lactoylglutathione => GSH + 2-Oxopropanal in the cytosol. (R)-S-Lactoylglutathione methylglyoxal-lyase (isomerizing) (EC 4.4.1.5), no gene assigned.
- NADH + H+ + 2-Oxopropanal => NAD + D-Lactaldehyde in the cytosol. (R)-Lactaldehyde:NAD+ oxidoreductase (EC 1.1.1.78, 1.1.1.79, 1.1.1.21), no gene assigned.